A KEGG organism pathway
Organism: Devosia sp. MC521 (Prokaryotes > Bacteria > Alphaproteobacteria > Devosia)
The steps and any description are KEGG's general ones. This genome's genes are matched to them by orthology.

[Genes]
* hfq (H4N61_08180): RNA chaperone Hfq [K03666]
* trpE (H4N61_07910): anthranilate synthase component I [K01657; EC 4.1.3.27]
* H4N61_07905: aminodeoxychorismate/anthranilate synthase component II [K01658; EC 4.1.3.27]
* H4N61_04090: 3-deoxy-7-phosphoheptulonate synthase class II [K01626; EC 2.5.1.54]
* H4N61_12785: 3-deoxy-7-phosphoheptulonate synthase [K01626; EC 2.5.1.54]
* H4N61_11565: PhzF family phenazine biosynthesis protein [K06998; EC 5.3.3.17]
* H4N61_09300: response regulator [K07667]
* H4N61_04315: ABC transporter substrate-binding protein [K02055]
* H4N61_05010: ABC transporter substrate-binding protein [K02055]
* H4N61_09135: extracellular solute-binding protein [K02055]
* H4N61_04305: ABC transporter permease [K02053]
* H4N61_05020: ABC transporter permease [K02053]
* H4N61_09145: ABC transporter permease subunit [K02053]
* H4N61_04310: ABC transporter permease [K02054]
* H4N61_05015: ABC transporter permease [K02054]
* H4N61_09140: ABC transporter permease subunit [K02054]
* H4N61_03160: ABC transporter ATP-binding protein [K02052]
* H4N61_04300: ABC transporter ATP-binding protein [K02052]
* H4N61_05025: ABC transporter ATP-binding protein [K02052]
* H4N61_09150: ABC transporter ATP-binding protein [K02052]
* H4N61_05165: ABC transporter substrate-binding protein [K01999]
* H4N61_09705: substrate-binding protein [K01999]
* H4N61_15895: ABC transporter substrate-binding protein [K01999]
* H4N61_05180: branched-chain amino acid ABC transporter permease [K01997]
* H4N61_09710: branched-chain amino acid ABC transporter permease [K01997]
* H4N61_15910: branched-chain amino acid ABC transporter permease [K01997]
* H4N61_02900: branched-chain amino acid ABC transporter permease [K01998]
* H4N61_05185: branched-chain amino acid ABC transporter permease [K01998]
* H4N61_15905: branched-chain amino acid ABC transporter permease [K01998]
* H4N61_02890: ABC transporter ATP-binding protein [K01995]
* H4N61_05170: ABC transporter ATP-binding protein [K01995]
* H4N61_09720: ABC transporter ATP-binding protein [K01995]
* H4N61_15920: ABC transporter ATP-binding protein [K01995]
* H4N61_02910: ABC transporter ATP-binding protein [K01996]
* H4N61_05175: ABC transporter ATP-binding protein [K01996]
* H4N61_09725: ABC transporter ATP-binding protein [K01996]
* H4N61_15915: ABC transporter ATP-binding protein [K01996]
* H4N61_14900: long-chain fatty acid--CoA ligase [K01897; EC 6.2.1.3]
* H4N61_02155: transcriptional repressor [K09823]
* H4N61_09955: DMT family transporter [K09936]
* H4N61_12290: DMT family transporter [K09936]
* H4N61_12295: DMT family transporter [K09936]
* H4N61_08515: peptide ABC transporter substrate-binding protein [K15580]
* H4N61_13010: peptide ABC transporter substrate-binding protein [K15580]
* H4N61_14880: peptide ABC transporter substrate-binding protein [K15580]
* H4N61_08495: ABC transporter permease [K15581]
* H4N61_13020: ABC transporter permease [K15581]
* H4N61_14875: ABC transporter permease subunit [K15581]
* H4N61_08500: ABC transporter permease [K15582]
* H4N61_14870: ABC transporter permease subunit [K15582]
* H4N61_08505: ABC transporter ATP-binding protein [K15583]
* H4N61_14265: ABC transporter ATP-binding protein [K10823, K15583]
* H4N61_14865: ATP-binding cassette domain-containing protein [K15583]
* H4N61_08510: ATP-binding cassette domain-containing protein [K10823]
* H4N61_14860: ATP-binding cassette domain-containing protein [K10823]
* H4N61_00580: ABC transporter substrate-binding protein [K02035]
* H4N61_01995: ABC transporter substrate-binding protein [K02035]
* H4N61_03390: ABC transporter substrate-binding protein [K02035]
* H4N61_03495: ABC transporter substrate-binding protein [K02035]
* H4N61_06250: ABC transporter substrate-binding protein [K02035]
* H4N61_09585: ABC transporter substrate-binding protein [K02035]
* H4N61_14150: ABC transporter substrate-binding protein [K02035]
* H4N61_00595: ABC transporter permease [K02033]
* H4N61_01990: ABC transporter permease [K02033]
* H4N61_03385: ABC transporter permease [K02033]
* H4N61_03485: ABC transporter permease [K02033]
* H4N61_06245: ABC transporter permease [K02033]
* H4N61_07235: ABC transporter permease [K02033]
* H4N61_07545: ABC transporter permease [K02033]
* H4N61_09265: ABC transporter permease [K02033]
* H4N61_09580: ABC transporter permease [K02033]
* H4N61_14145: ABC transporter permease [K02033]
* H4N61_00600: ABC transporter permease [K02034]
* H4N61_01985: ABC transporter permease [K02034]
* H4N61_03380: ABC transporter permease [K02034]
* H4N61_03480: ABC transporter permease [K02034]
* H4N61_06240: ABC transporter permease [K02034]
* H4N61_07240: ABC transporter permease [K02034]
* H4N61_07550: dipeptide/oligopeptide/nickel ABC transporter permease/ATP-binding protein [K02031, K02034]
* H4N61_09260: ABC transporter permease [K02034]
* H4N61_09575: ABC transporter permease [K02034]
* H4N61_13025: ABC transporter permease [K02034]
* H4N61_14140: ABC transporter permease [K02034]
* H4N61_00585: ABC transporter ATP-binding protein [K02031]
* H4N61_01980: ABC transporter ATP-binding protein [K02031, K02032]
* H4N61_03375: ABC transporter ATP-binding protein [K02031]
* H4N61_03475: ABC transporter ATP-binding protein [K02031]
* H4N61_06235: ABC transporter ATP-binding protein [K02031]
* H4N61_07245: ABC transporter ATP-binding protein [K02031]
* H4N61_09255: ABC transporter ATP-binding protein [K02031, K02032]
* H4N61_09570: ABC transporter ATP-binding protein [K02031, K02032]
* H4N61_14135: ABC transporter ATP-binding protein [K02031, K02032]
* H4N61_00590: ATP-binding cassette domain-containing protein [K02032]
* H4N61_03370: ABC transporter ATP-binding protein [K02032]
* H4N61_06230: ATP-binding cassette domain-containing protein [K02032]
* H4N61_07250: dipeptide ABC transporter ATP-binding protein [K02032]
* H4N61_07555: ABC transporter ATP-binding protein [K02032]
* yidC (H4N61_13825): membrane protein insertase YidC [K03217]
* secD (H4N61_06880): protein translocase subunit SecD [K12257]
* secE (H4N61_10370): preprotein translocase subunit SecE [K03073]
* secG (H4N61_07925): preprotein translocase subunit SecG [K03075]
* secY (H4N61_10200): preprotein translocase subunit SecY [K03076]
* yajC (H4N61_06875): preprotein translocase subunit YajC [K03210]
* secA (H4N61_15585): preprotein translocase subunit SecA [K03070; EC 7.4.2.8]
* ftsY (H4N61_17130): signal recognition particle-docking protein FtsY [K03110]
* secB (H4N61_17300): protein-export chaperone SecB [K03071]
* ffh (H4N61_17155): signal recognition particle protein [K03106; EC 3.6.5.4]

[Compounds on the reference map, across all species]
Oxygen; Orthophosphate; Sulfate; Succinate semialdehyde; 4-Aminobutanoate; L-Noradrenaline; L-Adrenaline; L-Fucose; N-Butyryl-L-homoserine lactone; N-(3-Oxooctanoyl)homoserine lactone; N-Heptanoylhomoserine lactone; N-(3-Hydroxy-7-cis-tetradecenoyl)homoserine lactone; 2-Heptyl-3-hydroxy-quinolone; AI-2; 3',5'-Cyclic diGMP; CAI-1; N-Acyl-L-homoserine lactone; cis-11-Methyl-2-dodecenoic acid; 2-Heptyl-4(1H)-quinolone; N-(4-Coumaroyl)-L-homoserine lactone; (4S)-4-Hydroxy-5-phosphooxypentane-2,3-dione; N-(3-Hydroxybutanoyl)-L-homoserine lactone; N-Hexanoyl-L-homoserine lactone; N-(3-Oxohexanoyl)-L-homoserine lactone; N-Octanoyl-L-homoserine lactone; N-3-Hydroxyoctanoyl-L-homoserine lactone; N-3-Oxo-dodecanoyl-L-homoserine lactone; cis-2-Dodecenoic acid; AIP-1; CSP; CSP; Blp; SHP2; SHP3; cCF10; iCF10; cAD1; iAD1; ComX pheromone; PhrA pentapeptide; PhrC pentapeptide; PhrE pentapeptide; PhrF pentapeptide; PhrG pentapeptide; PhrH pentapeptide; PhrK pentapeptide; NprX peptide; PapR peptide; AIP-2; AIP-3; AIP-4; AgrD peptide; AgrD1 peptide; GBAP; R-THMF

Name of this pathway: Quorum sensing - Devosia sp. MC521
KEGG pathway devo02024
Class: Cellular Processes > Cellular community - prokaryotes

Quorum sensing (QS) is a regulatory system that allows bacteria to share information about cell density and adjust gene expression accordingly. All QS bacteria produce and release chemical signal molecules called autoinducers (AIs) that increase in concentration as a function of cell density. The most commonly studied AIs belong to one of the following three categories: acylated homoserine lactones, also referred to as AI-1, used by Gram-negative bacteria; peptide signals, used by Gram-positive bacteria; and AI-2, used by both Gram-negative and Gram-positive bacteria. QS can be divided into at least 4 steps: production of AIs by the bacterial cell; release of AIs, either actively or passively, into the surrounding environment; recognition of AIs by specific receptors; and leading to changes in gene regulation once they exceed a threshold concentration. The processes controlled by QS include virulence, competence, conjugation, antibiotic production, motility, sporulation, and biofilm formation.

[Related pathways]
* Phenazine biosynthesis; Flagellar assembly
